AGORA2 Enterococcus faecalis TX4244: Reactions with no subsystem
Organism: Enterococcus faecalis TX4244
16 reactions and 18 genes.

1. ATP synthase (four protons for one ATP) (ATPS4), EC 3.6.3.14
   ADP [cytosol] + 4 H+ [extracellular space] + phosphate [cytosol] -> ATP [cytosol] + H2O [cytosol] + 3 H+ [cytosol]
   Genes: HMPREF9497_RS05380 and unknown gene and HMPREF9497_RS05370 and HMPREF9497_RS05385 and (WP_002356559.1 or HMPREF9497_RS05365) and unknown gene and HMPREF9497_RS05375 and unknown genes

2. cytochrome oxidase bd (ubiquinol-8: 2 protons) (CYTBD), EC 1.10.3.14
   2 H+ [cytosol] + 0.5 O2 [cytosol] + Ubiquinol-8 [cytosol] -> H2O [cytosol] + 2 H+ [extracellular space] + Ubiquinone-8 [cytosol]
   Genes: 749494.3.2740.peg or 749494.3.2741_19.peg or 749494.3.2742_19.peg

3. Fe2 NAD oxidoreductase (FE2DH)
   2 Fe2+ + H+ + NAD+ <-> 2 Fe3+ + NADH  (cytosol)
   Genes: HMPREF9497_RS16375

4. bio1
   0.0079397 10-Formyltetrahydrofolate + 0.0079397 2-Demethylmenaquinone 8 + 0.0079397 5-Methyltetrahydrofolate + 0.0079397 acyl carrier protein + 0.0018061 Peptidoglycan polymer (n subunits) + 0.0079397 Adenosylcobalamin + 0.0018061 Anteisoheptadecanoyllipoteichoic acid (n=24), linked, unsubstituted + 0.0018061 Anteisoheptadecanoyllipoteichoic acid (n=24), linked, N-acetyl-D-glucosamine + 0.0018061 Anteisoheptadecanoyllipoteichoic acid (n=24), linked, D-alanine substituted + 0.0018061 Anteisoheptadecanoyllipoteichoic acid (n=24), linked, glucose substituted + 0.26756 L-alanine + 0.0079397 S-Adenosyl-L-methionine + 0.1934 L-arginine + 0.14833 L-asparagine + 0.14833 L-aspartate + 41.2914 ATP + 0.0079397 calcium(2+) + 0.0079397 Chloride + 0.0085871 cardiolipin (tetraoctadecanoyl, n-C18:0) + 0.0085871 cardiolipin (14-methyl-hexadecanoyl, anteiso-C17) + 0.0085871 cardiolipin (15-methyl-hexadecanoyl, iso-C17) + 0.0079397 CoA + 0.0079397 Co2+ + 0.026124 CTP + 0.0079397 Cu2+ + 0.056954 L-cysteine + 0.016852 dATP + 0.010025 dCTP + 0.010025 dGTP + DNA replication + 0.016852 dTTP + 0.0079397 FAD + 0.0079397 Fe2+ + 0.0079397 Fe3+ + 0.261 L-glutamine + 0.261 L-glutamate + 0.40933 Glycine + 0.0018061 glycerol teichoic acid (n=45), linked, unsubstituted + 0.0018061 glycerol teichoic acid (n=45), linked, D-ala substituted + 0.0018061 glycerol teichoic acid (n=45), linked, glucose substituted + 0.0079397 Reduced glutathione + 0.042403 GTP + 41.257 H+ + 0.081948 L-histidine + 0.0018061 Isoheptadecanoyllipoteichoic acid (n=24), linked, unsubstituted + 0.0018061 Isoheptadecanoyllipoteichoic acid (n=24), linked, N-acetyl-D-glucosamine + 0.0018061 Isoheptadecanoyllipoteichoic acid (n=24), linked, D-alanine substituted + 0.0018061 Isoheptadecanoyllipoteichoic acid (n=24), linked, glucose substituted + 0.27043 L-isoleucine + 0.0079397 potassium + 0.34746 L-leucine + 0.3237 L-lysine + 0.1135 L-methionine + 0.0079397 magnesium + 0.0079397 Mn2+ + 0.0079397 Menaquinone 8 + 0.0079397 NAD+ + 0.0079397 NADP+ + 0.0085871 phosphatidylethanolamine (dioctadecanoyl, n-C18:0) + 0.0085871 Phosphatidylethanolamine (14-methyl-hexadecanoyl, anteiso-C17) + 0.0085871 Phosphatidylethanolamine (15-methyl-hexadecanoyl, iso-C17) + 0.0085871 Phosphatidylglycerol (dioctadecanoyl, n-C18:0) + 0.0085871 Phosphatidylglycerol (14-methyl-hexadecanoyl, anteiso-C17) + 0.0085871 Phosphatidylglycerol (15-methyl-hexadecanoyl, iso-C17) + 0.17619 L-phenylalanine + 0.0079397 Protoheme + 0.16103 L-proline + Protein biosynthesis + 0.0079397 Putrescine + 0.0079397 Pyridoxal 5-phosphate + 0.0079397 Ubiquinone-8 + 0.0079397 Riboflavin + RNA transcription + 0.21675 L-serine + 0.0079397 Siroheme + 0.0079397 sulfate + 0.0079397 Spermidine + 0.0018061 Stearoyllipoteichoic acid (n=24), linked, unsubstituted + 0.0018061 Stearoyllipoteichoic acid (n=24), linked, N-acetyl-D-glucosamine + 0.0018061 Stearoyllipoteichoic acid (n=24), linked, D-alanine substituted + 0.0018061 Stearoyllipoteichoic acid (n=24), linked, glucose substituted + 0.0018061 minor teichoic acid (acetylgalactosamine glucose phosphate, n=30) + 0.0079397 5,6,7,8-Tetrahydrofolate + 0.0079397 Thiamine diphosphate + 0.18684 L-threonine + 0.054496 L-tryptophan + 0.11104 L-tyrosine + 0.0018061 Undecaprenyl diphosphate + 0.028225 UTP + 0.30772 L-valine + 0.0079397 Zinc -> 0.0072242 Peptidoglycan polymer (n-1 subunits) + 41.257 ADP + 0.0079397 apoprotein + Produced biomass + 0.0079397 Cobinamide + 0.0079397 5,6-Dimethylbenzimidazole + 45.354 H2O + 41.2491 phosphate + 0.1849 Diphosphate  (cytosol)

5. flavin reductase (NAD) (FLVRx), EC 1.5.1.36, 1.5.1.41
   H+ + NADH + Riboflavin -> NAD+ + Reduced riboflavin  (cytosol)
   Genes: HMPREF9497_RS08615

6. frdo (FRDO), EC 1.18.1.2
   Reduced ferredoxin + NADP+ -> Oxidized ferredoxin + H+ + NADPH  (cytosol)
   Genes: WP_002368301.1

7. hydrogenase (ubiquinone-8: 2 protons) (HYD1), EC 1.12.99.6
   Hydrogen [cytosol] + 2 H+ [cytosol] + Ubiquinone-8 [cytosol] -> 2 H+ [extracellular space] + Ubiquinol-8 [cytosol]
   Genes: HMPREF9497_RS17530 and unknown genes

8. NADH dehydrogenase (ubiquinone-8 ) (NADH5), EC 1.6.5.3
   H+ + NADH + Ubiquinone-8 -> NAD+ + Ubiquinol-8  (cytosol)
   Genes: WP_002378475.1 or WP_002354747.1 or HMPREF9497_RS17560 or HMPREF9497_RS14390

9. NADH dehydrogenase (ubiquinone-8 & 3.5 protons) (NADH6), EC 1.6.5.3
   4.5 H+ [cytosol] + NADH [cytosol] + Ubiquinone-8 [cytosol] -> 3.5 H+ [extracellular space] + NAD+ [cytosol] + Ubiquinol-8 [cytosol]
   Genes: WP_002361833.1

10. cytochrome oxidase bd (menaquinol-8: 2 protons) (CYTBD2), EC 1.10.3.12
   2 H+ [cytosol] + Menaquinol 8 [cytosol] + 0.5 O2 [cytosol] -> H2O [cytosol] + 2 H+ [extracellular space] + Menaquinone 8 [cytosol]
   Genes: 749494.3.2740.peg or 749494.3.2741_19.peg or 749494.3.2742_19.peg

11. NADH dehydrogenase (menaquinone-8 & 0 protons) (NADH10), EC 1.6.5.3
   H+ + Menaquinone 8 + NADH -> Menaquinol 8 + NAD+  (cytosol)
   Genes: WP_002354747.1 or WP_002378475.1 or HMPREF9497_RS14390 or HMPREF9497_RS17560

12. Trimethylamine N-oxide reductase (menaquinol 8) (TMAOR1), EC 1.6.6.9
   H+ + Menaquinol 8 + Trimethylamine N-oxide -> H2O + Menaquinone 8 + trimethylamine  (cytosol)

13. NADH dehydrogenase (menaquinone-8 & 2 protons) (NADH7), EC 1.6.5.3
   3 H+ [cytosol] + Menaquinone 8 [cytosol] + NADH [cytosol] -> 2 H+ [extracellular space] + Menaquinol 8 [cytosol] + NAD+ [cytosol]
   Genes: WP_002361833.1

14. NADH dehydrogenase (demethylmenaquinone-8 & 2.8 protons) (NADH8), EC 1.6.5.3
   2-Demethylmenaquinone 8 [cytosol] + 3.8 H+ [cytosol] + NADH [cytosol] -> 2-Demethylmenaquinol 8 [cytosol] + 2.8 H+ [extracellular space] + NAD+ [cytosol]
   Genes: WP_002361833.1

15. Trimethylamine N-oxide reductase (demethylmenaquinol 8) (TMAOR2), EC 1.6.6.9
   2-Demethylmenaquinol 8 + H+ + Trimethylamine N-oxide -> 2-Demethylmenaquinone 8 + H2O + trimethylamine  (cytosol)

16. NADH dehydrogenase (demethylmenaquinone-8 & 0 protons) (NADH9), EC 1.6.5.3
   2-Demethylmenaquinone 8 + H+ + NADH -> 2-Demethylmenaquinol 8 + NAD+  (cytosol)
   Genes: WP_002378475.1 or WP_002354747.1 or HMPREF9497_RS17560 or HMPREF9497_RS14390